EMBL GEMs Gemmatimonas aurantiaca T 27, a genome-scale metabolic model of Gemmatimonas aurantiaca T 27: subsystems with one or two reactions
The model file names no subsystems; reactions are grouped by the subsystem or pathway that their identifiers have in BiGG, VMH, KEGG or MetaCyc, so a group may be only a fragment of its pathway.

Ubiquinone and other terpenoid-quinone biosynthesis
- 2-Oxoglutarate + H+ + Isochorismate -> 2-Succinyl-6-hydroxy-2,4-cyclohexadiene-1-carboxylate + CO2 + Pyruvate in the cytosol. 2 succinyl 6 hydroxy 2 4 cyclohexadiene 1 carboxylate synthase (EC 2.2.1.9, 2.5.1.64, 4.1.1.71), no gene assigned.

Benzoate degradation
- CoA + 3-Oxoadipyl-CoA -> Acetyl-CoA + Succinyl-CoA in the cytosol. 3-oxoadipyl-CoA thiolase (EC 2.3.1.174), encoded by WP_012682549.1 or WP_012682778.1.

Urea cycle and metabolism of amino groups
- 4-Aminobutanal + H2O + NADP+ -> 4-Aminobutanoate + 2 H+ + NADPH in the cytosol. 4-Aminobutyraldehyde:NAD+ oxidoreductase (EC 1.2.1.3), encoded by WP_015894818.1.

Nucleotides
- DAMP + DATP <-> 2 DADP in the cytosol. Adenylate kinase (d form), encoded by WP_012682383.1.

Transport of unknown mechanism
- Acetamide [extracellular space] <-> Acetamide [cytosol]. Acetamide transport, extracellular, no gene assigned.

Purine metabolism (De novo)
- 5-amino-1-(5-phospho-D-ribosyl)imidazole + ATP + CO2 + H2O -> 5-amino-1-(5-phospho-D-ribosyl)imidazole-4-carboxylate + ADP + 2 H+ + Phosphate in the cytosol. Phosphoribosylaminoimidazole carboxylase  ATP dependent, encoded by WP_012683708.1 and WP_052574596.1.

TCA cycle
- NAD+ + Dihydrolipoamide -> H+ + NADH + Lipoamide in the cytosol. Pyruvate dehydrogenase (dihydrolipoamide dehydrogenase) reversible (EC 1.8.1.4), encoded by WP_012681965.1 or WP_012682234.1.
- 2-Oxoglutarate + H+ + Lipoamide <-> CO2 + S Succinyldihydrolipoamide in the cytosol. Oxoglutarate dehydrogenase (lipoamide) (EC 1.2.4.2), encoded by WP_012681880.1.

Stickland Reaction
- 2-Oxoglutarate + D-Alanine <-> D-Glutamate + Pyruvate in the cytosol. D-alanine transaminase (EC 2.6.1.21), encoded by WP_015894530.1.

Glycerolipid metabolism
- D-Glyceraldehyde + H+ + NADPH -> Glycerol + NADP+ in the cytosol. Alcohol dehydrogenase  glycerol  NADP (EC 1.1.1.72), encoded by WP_012681869.1.
- D-Glyceraldehyde + H2O + NAD+ -> (R)-Glycerate + 2 H+ + NADH in the cytosol. D-Glyceraldehyde dehydrogenase (EC 1.2.1.3), encoded by WP_012683550.1 or WP_015894818.1.

Redox Metabolism
- Hydrogen peroxide + Methanol -> Formaldehyde + 2 H2O in the cytosol. Peroxidase (multiple substrates) (EC 1.11.1.7), encoded by WP_015895130.1.
- Formaldehyde + H2O + NAD+ -> Formate + 2 H+ + NADH in the cytosol. Aldehyde dehydrogenase  formaldehyde  NAD (EC 1.2.1.46), encoded by WP_012683550.1 or WP_015894929.1 or WP_015894972.1.

Ubiquinone Biosynthesis
- 2-Demethylmenaquinone 8 + S-Adenosyl-L-methionine + H+ -> S-Adenosyl-L-homocysteine + Menaquinol 8 in the cytosol. S-adenosylmethione:2-demthylmenaquinone methyltransferase (menaquinone 8), encoded by WP_070105004.1.

beta-Alanine metabolism
- Beta-Alanine + Pyruvate <-> L-Alanine + Malonate semialdehyde in the cytosol. B alanine pyruvate aminotransferase (EC 2.6.1.18), no gene assigned.

Glycine, serine and threonine metabolism
- Betaine aldehyde + H2O + NAD+ -> Glycine betaine + 2 H+ + NADH in the cytosol. Betaine-aldehyde dehydrogenase (EC 1.2.1.8), encoded by WP_012683550.1.
- Glycine + H+ + Lipoylprotein -> CO2 + S Aminomethyldihydrolipoylprotein in the cytosol. Glycine-cleavage complex (EC 1.4.4.2), no gene assigned.

Coenzymes and prosthetic groups
- Dethiobiotin + 2 Sulfur -> Biotin + H+ + Hydrogen sulfide in the cytosol. Biotin synthase (EC 2.8.1.6), encoded by WP_015894654.1.

Cellulose Metabolism
- Phosphate + Cellobiose <-> D-Glucose 1-phosphate + D-Glucose in the cytosol. Cellobiose phosphorylase (EC 2.4.1.20), encoded by WP_015895592.1.

Transport, ABC system
- ATP [cytosol] + H2O [cytosol] + Choline sulfate [periplasm] -> ADP [cytosol] + H+ [cytosol] + Phosphate [cytosol] + Choline sulfate [cytosol]. Choline sulfate ABC transporter, no gene assigned.

Alternate Carbon and Nitrogen source, Amines and Polyamines Metabolism
- H2O + Choline sulfate -> Choline + H+ + Sulfate in the cytosol. CHOLINE-SULFATASE-RXN (EC 3.1.6.6), no gene assigned.

Phenylacetyl-CoA pathway
- CoA + 2 H2O + 1,2-Dihydroxy-1,2-dihydrophenylacetyl-CoA -> (3S)-3-Hydroxyadipyl-CoA + Acetyl-CoA + H+ + H2 in the cytosol. 1,2-Dihydroxy-1,2-dihydrophenylacetyl-CoA Hydratase/Isomerase/Ketothiolase complex, encoded by WP_012682546.1 and WP_012682549.1 and WP_012682551.1.

Riboflavin metabolism
- GTP + 3 H2O -> Formate + 2 H+ + Diphosphate + 2 5 Diamino 6 hydroxy 4 5 phosphoribosylamino pyrimidine in the cytosol. GTP cyclohydrolase II, encoded by WP_012682962.1.
- H+ + H2O + 2 5 Diamino 6 hydroxy 4 5 phosphoribosylamino pyrimidine -> 5-Amino-6-(5'-phosphoribosylamino)uracil + Ammonium in the cytosol. Diaminohydroxyphosphoribosylaminopyrimidine deaminase, encoded by WP_012682960.1.

Terpenoid backbone biosynthesis
- H+ + 1-hydroxy-2-methyl-2-(E)-butenyl 4-diphosphate + NADPH -> Dimethylallyl diphosphate + H2O + NADP+ in the cytosol. 1-hydroxy-2-methyl-2-(E)-butenyl 4-diphosphate reductase (dmpp) (EC 1.17.1.2), encoded by WP_015894569.1.
- H+ + 1-hydroxy-2-methyl-2-(E)-butenyl 4-diphosphate + NADPH -> H2O + Isopentenyl diphosphate + NADP+ in the cytosol. 1-hydroxy-2-methyl-2-(E)-butenyl 4-diphosphate reductase (ipdp) (EC 1.17.1.2), encoded by WP_015894569.1.

Fructose and mannose metabolism
- D-Fructose 1-phosphate <-> Dihydroxyacetone phosphate + D-Glyceraldehyde in the cytosol. D Fructose 1 phosphate D glyceraldehyde 3 phosphate lyase (EC 4.1.2.13), no gene assigned.
- NAD+ + D-Sorbitol -> D-Fructose + H+ + NADH in the cytosol. D sorbitol dehydrogenase  D fructose producing (EC 1.1.1.15), encoded by WP_015894972.1.

Methane metabolism
- Formate + NAD+ -> CO2 + NADH in the cytosol. Formate dehydrogenase (EC 1.2.1.2), encoded by WP_015894194.1 and WP_015894195.1 and WP_015894196.1 and WP_015894198.1.

Photosynthesis
- H+ + NADP+ + 2 Reduced ferredoxin <-> NADPH + 2 Oxidized ferredoxin in the cytosol. Ferredoxin---NADP+ reductase (EC 1.18.1.2), no gene assigned.

One carbon pool by folate
- 5,6,7,8-Tetrahydrofolate + S Aminomethyldihydrolipoylprotein -> 5,10-Methylenetetrahydrofolate + Ammonium + Dihydrolipolprotein in the cytosol. Glycine cleavage complex (EC 2.1.2.10), encoded by WP_015894310.1.

Membrane Metabolism
- 5 L Glutamyl L alanine -> L-Alanine + 5-Oxoproline in the cytosol. GGLUCT2, no gene assigned.

Putative Transporters
- D-Glucarate [extracellular space] + H+ [extracellular space] <-> D-Glucarate [cytosol] + H+ [cytosol]. D-glucarate transport via proton symport, reversible, no gene assigned.

Glyoxylate Metabolism
- Glyoxylate + H+ + NADH -> Glycolate + NAD+ in the cytosol. Glycolate dehydrogenase (NAD) (EC 1.1.1.79), encoded by WP_012682161.1 or WP_012682985.1 or WP_052574628.1.
- Glyoxylate + H+ + NADPH -> Glycolate + NADP+ in the cytosol. Glycolate dehydrogenase (NADP) (EC 1.1.1.79), encoded by WP_012682985.1 or WP_052574628.1.

Calvin cycle/Pentose phosphate pathway
- (R)-S-Lactoylglutathione <-> Reduced glutathione + Methylglyoxal in the cytosol. Glyoxalase I; Ni-dependent (EC 4.4.1.5), encoded by WP_015894286.1.

Glutathione metabolism
- 2 Reduced glutathione + Hydrogen peroxide -> Oxidized glutathione + 2 H2O in the cytosol. Glutathione peridoxase (EC 1.11.1.9), encoded by WP_041265280.1.
- ATP + 2 H2O + 5-Oxoproline -> ADP + L-Glutamate + H+ + Phosphate in the cytosol. 5-Oxoproline amidohydrolase (ATP-hydrolysing) (ir) (EC 3.5.2.9), encoded by WP_012682670.1.

Citrate cycle (TCA cycle)
- Isocitrate + NAD+ <-> 2-Oxoglutarate + CO2 + NADH in the cytosol. Isocitrate dehydrogenase (NAD) (EC 1.1.1.41), encoded by WP_015894288.1.

Starch and sucrose metabolism
- H2O + Maltose -> 2 D-Glucose in the cytosol. Alpha glucosidase (EC 3.2.1.20), encoded by WP_012681913.1.

Polyprenyl Metabolism
- 2-C-methyl-D-erythritol 2,4-cyclodiphosphate + H+ -> 1-hydroxy-2-methyl-2-(E)-butenyl 4-diphosphate + H2O in the cytosol. 2C-methyl-D-erythritol 2,4 cyclodiphosphate dehydratase, encoded by WP_012681638.1.

Inositol phosphate metabolism
- D-Glucose 6-phosphate -> 1D-myo-Inositol 1-phosphate in the cytosol. Myo Inositol 1 phosphate synthase (EC 5.5.1.4), encoded by WP_083765577.1.

1 2 Propanediol Catabolism
- CoA + NAD+ + Propanal <-> H+ + NADH + Propanoyl-CoA in the cytosol. Methylmalonate-semialdehyde dehydrogenase (propanol) (EC 1.2.1.87), encoded by WP_015895364.1.

Inositol Metabolism
- CoA + Malonate semialdehyde + NAD+ -> Acetyl-CoA + CO2 + NADH in the cytosol. Methylmalonate-semialdehyde dehydrogenase (malonic semialdehyde) (EC 1.2.1.27), encoded by WP_015895364.1.

Sugar Metabolism
- Maltoheptaose -> Maltooligosyltrehalose in the cytosol. MOTS, no gene assigned.
- H2O + Maltooligosyltrehalose -> Maltopentaose + Trehalose in the cytosol. MOTH, no gene assigned.

Other
- H+ + Ammonia <-> Ammonium in the cytosol. Ammomnium proton dissociation, spontaneous (no gene).

Biomass and maintenance functions
- ATP + H2O -> ADP + H+ + Phosphate in the cytosol. Nucleoside-triphosphatase (ATP) (EC 3.6.4.9), encoded by WP_012682882.1 or WP_015894187.1 or WP_015894662.1.
- ATP + H2O -> ADP + H+ + Phosphate in the cytosol. ATP maintenance requirement (EC 3.6.1.15, 3.6.1.3, 3.6.1.5), spontaneous (no gene).

Gluconeogenesis
- H+ + Pyruvate + Lipoamide -> CO2 + S-Acetyldihydrolipoamide in the cytosol. Pyruvate dehydrogenase (lipoamide) (EC 1.2.4.1), encoded by WP_012682234.1.
- CoA + S-Acetyldihydrolipoamide <-> Acetyl-CoA + Dihydrolipoamide in the cytosol. Pyruvate dehydrogenase (dihydrolipoamide) reversible (EC 2.3.1.12), no gene assigned.

Phenylalanine metabolism
- H2 + O2 + Phenylacetyl-CoA -> 1,2-Dihydroxy-1,2-dihydrophenylacetyl-CoA in the cytosol. Phenylacetyl-CoA oxygenase/reductase, encoded by WP_012681753.1 and WP_012681754.1 and WP_012681755.1 and WP_012681756.1 and WP_012681757.1.

Respiration
- ATP + Diphosphate -> ADP + Inorganic triphosphate in the cytosol. Polyphosphate kinase, encoded by WP_012683581.1 or WP_015894183.1.
- ATP + Phosphate -> ADP + Diphosphate in the cytosol. Polyphosphate kinase, encoded by WP_012683581.1.

Vitamin B6 metabolism
- O2 + Pyridoxine -> Hydrogen peroxide + Pyridoxal in the cytosol. Pyridoxine oxidase (EC 1.4.3.5), encoded by WP_015894656.1.

Pyridoxine Metabolism
- 2 Hydrogen peroxide + Pyridoxamine -> 2 H2O + Ammonium + 0.5 O2 + Pyridoxal in the cytosol. Pyridoxal oxidase (EC 1.4.3.5), encoded by WP_015894656.1.

Raffinose Metabolism
- H2O + Raffinose -> D-Fructose + Melibiose in the cytosol. Raffinose hydrolyzing enzyme (EC 3.2.1.26), encoded by WP_070104997.1.

Alternate Carbon source
- H2O + Raffinose -> D-Fructose + Melibiose in the periplasm. Raffinose hydrolase (EC 3.2.1.26), encoded by WP_070104997.1.

Secondary transporters
- H+ [extracellular space] + D-Sorbitol [extracellular space] -> H+ [cytosol] + D-Sorbitol [cytosol]. D sorbitol transport in via proton symport, no gene assigned.

Alanine, aspartate and glutamate metabolism
- Pyruvate + L-Serine <-> L-Alanine + Hydroxypyruvate in the cytosol. Serine-pyruvate aminotransferase (EC 2.6.1.51), encoded by WP_015895604.1.

Oxidoreduction of electron transfer metabolites
- H+ + NADPH + Succinyl-CoA <-> CoA + NADP+ + Succinic semialdehyde in the cytosol. Succinyl-coA reductase (NADPH) (EC 1.2.1.76), encoded by WP_015894710.1.

SUC transport
- ATP [cytosol] + H2O [cytosol] + Sucrose [extracellular space] -> ADP [cytosol] + H+ [cytosol] + Phosphate [cytosol] + Sucrose [cytosol]. Sucrose transport in via ABC transport, no gene assigned.

Cofactor and Prosthetic Group Metabolism
- Hydrogen peroxide + Reduced thioredoxin -> 2 H2O + Oxidized thioredoxin in the cytosol. Hydrogen peroxide reductase (thioredoxin) (EC 1.11.1.16), encoded by (WP_012682739.1 and WP_015894311.1) or (WP_015894311.1 and WP_041265688.1).

Thiamine metabolism
- H2O + Thiamin -> 4-Amino-5-hydroxymethyl-2-methylpyrimidine + 4-Methyl-5-(2-hydroxyethyl)-thiazole + H+ in the cytosol. Thiaminase (EC 3.5.99.2), no gene assigned.

Tryptophan metabolism
- 2-Oxoglutarate + L-Tryptophan <-> L-Glutamate + Indolepyruvate in the cytosol. Tryptophan transaminase (EC 2.6.1.27), encoded by WP_012681541.1 or WP_012682095.1 or WP_015895521.1.

Aminosugar metabolism
- H2O + UDP-N-acetyl-D-glucosamine -> N-Acetyl-D-mannosamine + H+ + UDP in the cytosol. UDP-N-acetyl-D-glucosamine 2-epimerase (Hydrolysis) (EC 5.1.3.7), encoded by WP_012682357.1.